AGORA2 Enterococcus faecalis DS5: Urea cycle
Organism: Enterococcus faecalis DS5
6 reactions and 8 genes.

reaction | equation | compartment | EC | gene rule | PMID
G5SADs: L-Glutamate 5-Semialdehyde Dehydratase (Spontaneous) | L-Glutamate 5-semialdehyde -> 1-Pyrroline-5-carboxylate + H2O + H+ | cytosol | - | - | -
GLYAMDTRc: Glycine Amidinotransferase, Cytosolic | L-arginine + Glycine <-> guanidinoacetic acid + Ornithine | cytosol | 2.1.4.1 | EFEG_RS09620 | -
OCBT: ornithine carbamoyltransferase | Carbamoyl phosphate + Ornithine <-> L-citrulline + H+ + phosphate | cytosol | 2.1.3.3 | 565643.5.1359_21.peg or 565643.5.462_21.peg | -
CITRHi: L Citrulline N5 carbamoyldihydrolase | L-citrulline + H2O + 2 H+ -> CO2 + Ammonium + Ornithine | cytosol | - | WP_002365295.1 or EFEG_RS12335 or WP_002355428.1 | -
ORNDC: Ornithine Decarboxylase | H+ + Ornithine -> CO2 + Putrescine | cytosol | 4.1.1.17 | WP_002357666.1 or EFEG_RS19040 | -
SPMS: Spermidine Synthase | S-Adenosylmethioninamine + Putrescine -> 5-Methylthioadenosine + H+ + Spermidine | cytosol | 2.5.1.16 | - | -

Genes: WP_002365295.1, EFEG_RS12335, WP_002355428.1, EFEG_RS09620, 565643.5.1359_21.peg, 565643.5.462_21.peg, WP_002357666.1, EFEG_RS19040